Pathway: RNA degradation - Helicobacter pylori oki673
KEGG pathway hpyg03018
Organism: Helicobacter pylori oki673 (Prokaryotes > Bacteria > Campylobacterota > Helicobacter)
Genes are placed on KEGG's reference pathway by orthology. The organism may not use every step.
Only part of this genome's gene assignments is listed here.
Class: Genetic Information Processing > Folding, sorting and degradation

The correct processing, quality control and turnover of cellular RNA molecules are critical to many aspects in the expression of genetic information. In eukaryotes, two major pathways of mRNA decay exist and both pathways are initiated by poly(A) shortening of the mRNA. In the 5' to 3' pathway, this is followed by decapping which then permits the 5' to 3' exonucleolytic degradation of transcripts. In the 3' to 5' pathway, the exosome, a large multisubunit complex, plays a key role. The exosome exists in archaeal cells, too. In bacteria, endoribonuclease E, a key enzyme involved in RNA decay and processing, organizes a protein complex called degradosome. RNase E or R interacts with the phosphate-dependent exoribonuclease polynucleotide phosphorylase, DEAD-box helicases, and additional factors in the RNA-degrading complex.

Genes
- HPOKI673_02285: polyphosphate kinase [K00937; EC 2.7.4.1]
- HPOKI673_06095: polynucleotide phosphorylase [K00962; EC 2.7.7.8]
- HPOKI673_03250: poly(A) polymerase [K00970; EC 2.7.7.19]
- eno (HPOKI673_00850): enolase [K01689; EC 4.2.1.11]
- HPOKI673_02800: transcription termination factor Rho [K03628]
- dnaK (HPOKI673_00625): molecular chaperone DnaK [K04043]
- groEL (HPOKI673_07980): molecular chaperone GroEL [K04077; EC 5.6.1.7]
- HPOKI673_01345: DEAD\/DEAH box helicase [K05592; EC 5.6.2.7]
- HPOKI673_06280: ribonuclease R [K12573; EC 3.1.13.1]
- HPOKI673_03845: ribonuclease Y [K18682; EC 3.1.-.-]
